Propanoate metabolism in Acinetobacter baumannii AB 2008 15 34 7
Subsystem of AGORA2 Acinetobacter baumannii AB 2008 15 34 7, a genome-scale metabolic model of Acinetobacter baumannii AB 2008 15 34 7, version 2.01. It holds 8 reactions and 10 genes.

- Acetoacetate + ATP + CoA => Acetoacetyl-CoA + AMP + Diphosphate in the cytosol. Acetoacetyl Coenzyme A:Acetate Coa-Transferase (EC 6.2.1.16), encoded by (B751_RS0106670 or B751_RS0112135) or ((B751_RS0106670 or B751_RS0112135 or B751_RS0110575) and unknown gene).
- ATP + CoA + Propionate => ADP + phosphate + Propanoyl-CoA in the cytosol. Acetate Coenzyme A Ligase (ADP-Forming) (EC 6.2.1.13), encoded by B751_RS0109210 and unknown gene.
- H2O + Oxaloacetate + Propanoyl-CoA => 2-methylcitrate(3-) + CoA + H+ in the cytosol. 2-Methylcitrate Synthase (EC 2.3.3.5), encoded by B751_RS0117510.
- 2-methylcitrate(3-) => (Z)-but-2-ene-1,2,3-tricarboxylate + H2O in the cytosol. 2-methylcitrate dehydratase (EC 4.2.1.79), encoded by B751_RS0117505.
- (Z)-but-2-ene-1,2,3-tricarboxylate + H2O <=> (2S,3R)-3-hydroxybutane-1,2,3-tricarboxylate in the cytosol. 2-Methylisocitrate Dehydratase (EC 4.2.1.99), encoded by B751_RS0113755.
- (2S,3R)-3-hydroxybutane-1,2,3-tricarboxylate <=> Pyruvate + Succinate in the cytosol. methylisocitrate lyase (EC 4.1.3.30), encoded by B751_RS0117515.
- phosphate + Propanoyl-CoA => CoA + Propanoyl phosphate in the cytosol. Phosphate acetyltransferase (EC 2.3.1.8), encoded by B751_RS0111715.
- ADP + Propanoyl phosphate <=> ATP + Propionate in the cytosol. Propionate kinase (EC 2.7.2.1), encoded by B751_RS0111710.